Brevundimonas-naejangsanensis (paromita98/RECONSTRUCTION-OF-GENOME-SCALE-METABOLIC-MODEL): ammonia assimilation cycle III
Organism: Brevundimonas naejangsanensis
5 reactions and 2 genes.

reaction | equation | compartment | EC | gene rule | PMID
rxn01153_c0: D-Glutamine amidohydrolase | H2O + D-Glutamine → NH3 + D-Glutamate | cytosol | 3.5.1.38, 3.5.1.2 | NZ_CP032707_1_1835118_1834471 | -
rxn31278_c0: glutamine synthetase, putative | NH3 + ATP + Undecaprenyl-diphospho-N-acetylmuramoyl-(N-acetylglucosamine)-L-alanyl-D-glutamyl-L-lysyl-D-alanyl-D-alanine → Phosphate + H+ + ADP + Undecaprenyl-diphospho-N-acetylmuramoyl-(N-acetylglucosamine)-L-alanyl-D-glutaminyl-L-lysyl-D-alanyl-D-alanine | cytosol | 6.3.1.2 | NZ_CP032707_1_2574602_2573208 | -
rxn31279_c0: glutamine synthetase, putative | NH3 + ATP + Undecaprenyl-diphospho-N-acetylmuramoyl--N-acetylglucosamine-L-ala-D-glu-meso-2-6-diaminopimeloyl-D-ala-D-ala → Phosphate + H+ + ADP + Undecaprenyl-diphospho-N-acetylmuramoyl-(N-acetylglucosamine)-L-alanyl-D-glutaminyl-meso-2,6-diaminopimeloyl-D-alanyl-D-alanine | cytosol | 6.3.1.2 | NZ_CP032707_1_2574602_2573208 | -
rxn00187_c0: L-Glutamate:ammonia ligase (ADP-forming) | NH3 + ATP + L-Glutamate → Phosphate + H+ + ADP + L-Glutamine | cytosol | 6.3.1.2 | NZ_CP032707_1_2574602_2573208 | -
rxn00189_c0: L-Glutamine amidohydrolase | H2O + L-Glutamine → NH3 + L-Glutamate | cytosol | 3.5.1.38, 3.5.1.2 | NZ_CP032707_1_1835118_1834471 | -

Genes: NZ_CP032707_1_2574602_2573208, NZ_CP032707_1_1835118_1834471